One subsystem of I49 (AGStecher/OMM12-Resource), a genome-scale metabolic model of Limosilactobacillus reuteri: 5 reactions and 1 gene.

- H2O + GTP → 2 H+ + Formate + 7,8-Dihydroneopterin 3'-triphosphate in the cytosol. GTP 7,8-8,9-dihydrolase (EC 3.5.4.16), encoded by QQR14421_1.
- H2O + Formamidopyrimidine nucleoside triphosphate ⇌ H+ + Formate + 2,5-Diaminopyrimidine nucleoside triphosphate in the cytosol. formamidopyrimidine nucleoside triphosphate amidohydrolase (EC 3.5.4.16), encoded by QQR14421_1.
- 2,5-Diaminopyrimidine nucleoside triphosphate ⇌ 2,5-Diamino-6-(5'-triphosphoryl-3',4'-trihydroxy-2'-oxopentyl)- amino-4-oxopyrimidine in the cytosol. 2,5-Diaminopyrimidine nucleoside triphosphate mutase (EC 3.5.4.16), encoded by QQR14421_1.
- 2,5-Diamino-6-(5'-triphosphoryl-3',4'-trihydroxy-2'-oxopentyl)- amino-4-oxopyrimidine → H2O + 7,8-Dihydroneopterin 3'-triphosphate in the cytosol. 2-Amino-4-hydroxy-6-(erythro-1,2,3-trihydroxypropyl) dihydropteridine triphosphate hydrolase (EC 3.5.4.16), encoded by QQR14421_1.
- H2O + GTP → H+ + Formamidopyrimidine nucleoside triphosphate in the cytosol. GTP 8,9-hydrolase (EC 3.5.4.16), encoded by QQR14421_1.

Subsystem: preQ0 biosynthesis